ATP-driven transport in an organism or community that the file does not name
Subsystem of NT5042 (franciscozorrilla/melanie_screen_GEMs), a genome-scale metabolic model of an organism or community that the file does not name. It holds 3 reactions and 10 genes.
The model file names no subsystems; reactions are grouped by the subsystem or pathway that their identifiers have in BiGG, VMH, KEGG or MetaCyc, so a group may be only a fragment of its pathway.

- ATP [cytosol] + H2O [cytosol] + L-Arginine [extracellular space] → ADP [cytosol] + L-Arginine [cytosol] + H+ [cytosol] + Phosphate [cytosol]. L-arginine transport via ABC system (EC 3.6.3.21), encoded by NC_014334_2_1131 or NC_014334_2_2601 or (NC_014334_2_1129 and NC_014334_2_1131 and NC_014334_2_2601).
- ATP [cytosol] + H2O [cytosol] + L-Lysine [extracellular space] → ADP [cytosol] + H+ [cytosol] + L-Lysine [cytosol] + Phosphate [cytosol]. L-lysine transport via ABC system (EC 3.6.3.21), encoded by NC_014334_2_1674 or NC_014334_2_2601.
- ATP [cytosol] + H2O [cytosol] + L-Threonine [extracellular space] → ADP [cytosol] + H+ [cytosol] + Phosphate [cytosol] + L-Threonine [cytosol]. L-threonine transport via ABC system, encoded by (NC_014334_2_278 and NC_014334_2_280 and NC_014334_2_535) or (NC_014334_2_276 and NC_014334_2_277 and NC_014334_2_278 and NC_014334_2_279 and NC_014334_2_280).